Carotenoid metabolism in an organism or community that the file does not name
Subsystem of ArabidopsisCoreModel (emilpaulitz/PCM), a genome-scale metabolic model of an organism or community that the file does not name. It holds 23 reactions and 16 genes.

- Ascorbate + Violaxanthin -> H2O + Dehydroascorbate + Antheraxanthin in the chloroplast. violaxanthin:ascorbate oxidoreductase (EC 1.23.5.1), no gene assigned.
- 2 H+ + O2 + 2 Reduced ferredoxin + alpha-Carotene <-> H2O + 2 Oxidized ferredoxin + Zeinoxanthin in the chloroplast. alpha-carotene,reduced ferredoxin [iron-sulfur] cluster:oxygen 3-oxidoreductase (EC 1.14.15.24), encoded by NW_015830790.1_prot_XP_016504290.1_17749 or NW_015947757.1_prot_XP_016489301.1_79836 or NW_015917441.1_prot_XP_016467042.1_59830.
- 2 H+ + O2 + 2 Reduced ferredoxin + Echinenone <-> H2O + 2 Oxidized ferredoxin + 3'-Hydroxyechinenone in the chloroplast. echinenone,reduced ferredoxin [iron-sulfur] cluster:oxygen 3-oxidoreductase (EC 1.14.15.24), encoded by NW_015830790.1_prot_XP_016504290.1_17749 or NW_015947757.1_prot_XP_016489301.1_79836 or NW_015917441.1_prot_XP_016467042.1_59830.
- 2 H+ + O2 + 2 Reduced ferredoxin + Echinenone <-> H2O + 2 Oxidized ferredoxin + 3-Hydroxyechinenone in the chloroplast. echinenone,reduced ferredoxin [iron-sulfur] cluster:oxygen 3-oxidoreductase (EC 1.14.15.24), encoded by NW_015830790.1_prot_XP_016504290.1_17749 or NW_015947757.1_prot_XP_016489301.1_79836 or NW_015917441.1_prot_XP_016467042.1_59830.
- 2 H+ + O2 + 2 Reduced ferredoxin + 3'-Hydroxyechinenone <-> H2O + 2 Oxidized ferredoxin + Adonixanthin in the chloroplast. 3'-hydroxyechinenone,reduced ferredoxin [iron-sulfur] cluster:oxygen 3-oxidoreductase (EC 1.14.15.24), encoded by NW_015830790.1_prot_XP_016504290.1_17749 or NW_015947757.1_prot_XP_016489301.1_79836 or NW_015917441.1_prot_XP_016467042.1_59830.
- 2 H+ + O2 + 2 Reduced ferredoxin + 3-Hydroxyechinenone <-> H2O + 2 Oxidized ferredoxin + Adonixanthin in the chloroplast. 3-hydroxyechinenone,reduced ferredoxin [iron-sulfur] cluster:oxygen 3-oxidoreductase (EC 1.14.15.24), encoded by NW_015830790.1_prot_XP_016504290.1_17749 or NW_015947757.1_prot_XP_016489301.1_79836 or NW_015917441.1_prot_XP_016467042.1_59830.
- 2 H+ + O2 + 2 Reduced ferredoxin + alpha-Cryptoxanthin <-> H2O + 2 Oxidized ferredoxin + Lutein in the chloroplast. alpha-cryptoxanthin,reduced ferredoxin [iron-sulfur] cluster:oxygen 3-oxidoreductase (EC 1.14.15.24), encoded by NW_015830790.1_prot_XP_016504290.1_17749 or NW_015947757.1_prot_XP_016489301.1_79836 or NW_015917441.1_prot_XP_016467042.1_59830.
- H+ + O2 + Zeinoxanthin + [Reduced NADPH---hemoprotein reductase] <-> H2O + [Oxidized NADPH---hemoprotein reductase] + Lutein in the chloroplast. zeinoxanthin,[reduced NADPH---hemoprotein reductase]:oxygen oxidoreductase (3-hydroxylating) (EC 1.14.14.158), encoded by NW_015875038.1_prot_XP_016435695.1_31628 or NW_015927625.1_prot_XP_016475396.1_67333.
- H+ + O2 + alpha-Carotene + [Reduced NADPH---hemoprotein reductase] <-> H2O + [Oxidized NADPH---hemoprotein reductase] + alpha-Cryptoxanthin in the chloroplast. alpha-carotene,[reduced NADPH---hemoprotein reductase]:oxygen oxidoreductase (3-hydroxylating) (EC 1.14.14.158), encoded by NW_015875038.1_prot_XP_016435695.1_31628 or NW_015927625.1_prot_XP_016475396.1_67333.
- NADPH + [Oxidized NADPH---hemoprotein reductase] <-> NADP+ + [Reduced NADPH---hemoprotein reductase] in the chloroplast. cytochrome P-450 reductase (EC 1.6.2.4), encoded by NW_015803093.1_prot_XP_016482840.1_7383. Probably in the ER; noother way to reduce this compound was found
- Quinone + 9,9'-dicis-zeta-Carotene <-> Hydroquinone + 7,9,9'-tricis-Neurosporene in the chloroplast. 9,9'-dicis-zeta-carotene:quinone oxidoreductase (EC 1.3.5.6), encoded by NW_015858792.1_prot_XP_016514085.1_26569 or LOC107772271 or LOC107830915 or NW_015892502.1_prot_XP_016447255.1_42033.
- Quinone + 7,9,9'-tricis-Neurosporene <-> Hydroquinone + 7,9,7',9'-tetracis-Lycopene in the chloroplast. 7,9,9'-tricis-neurosporene:quinone oxidoreductase (EC 1.3.5.6), encoded by NW_015858792.1_prot_XP_016514085.1_26569 or LOC107772271 or LOC107830915 or NW_015892502.1_prot_XP_016447255.1_42033.
- 2 Geranylgeranyl_diphosphate <-> Diphosphate, Pyrophosphate + Prephytoene diphosphate in the chloroplast. geranylgeranyl-diphosphate:geranylgeranyl-diphosphate geranylgeranyltransferase (prephytoene-diphosphate-forming); 2.5.2.32 (EC 2.5.1.32, 2.5.1.148), encoded by NW_015796120.1_prot_XP_016447683.1_4167.
- Prephytoene diphosphate <-> Diphosphate, Pyrophosphate + 15-cis-Phytoene in the chloroplast. prephytoene diphosphate:geranylgeranyl-diphosphate geranylgeranyltransferase; 2.5.2.32 (EC 2.5.1.32), encoded by AT5G17230.
- 2 Plastoquinone-9 + 15-cis-Phytoene -> 2 Plastoquinol-9 + 9,15,9'-tricis-zeta-Carotene in the chloroplast. 15-cis-phytoene:plastoquinone oxidoreductase (EC 1.3.5.5), encoded by NW_015814914.1_prot_XP_016498101.1_12167 or NW_015814914.1_prot_XP_016498102.1_12168 or NW_015916480.1_prot_XP_016466198.1_59076.
- Plastoquinone-9 + 15-cis-Phytoene -> Plastoquinol-9 + 15,9'-dicis-Phytofluene in the chloroplast. 15-cis-phytoene:plastoquinone oxidoreductase (EC 1.3.5.5), encoded by NW_015814914.1_prot_XP_016498101.1_12167 or NW_015814914.1_prot_XP_016498102.1_12168 or NW_015916480.1_prot_XP_016466198.1_59076.
- Plastoquinone-9 + 15,9'-dicis-Phytofluene -> Plastoquinol-9 + 9,15,9'-tricis-zeta-Carotene in the chloroplast. 15,9'-dicis-phytofluene:plastoquinone oxidoreductase (EC 1.3.5.5), encoded by NW_015814914.1_prot_XP_016498101.1_12167 or NW_015814914.1_prot_XP_016498102.1_12168 or NW_015916480.1_prot_XP_016466198.1_59076.
- Prephytoene diphosphate -> Diphosphate, Pyrophosphate + all-trans-Phytoene in the chloroplast. prephytoene diphosphate:geranylgeranyl-diphosphate geranylgeranyltransferase; 2.5.2.32 (EC 2.5.1.32), encoded by NW_015796120.1_prot_XP_016447683.1_4167 or LOC107824030.
- NAD+ + all-trans-Phytoene -> H+ + NADH + all-trans-Phytofluene in the chloroplast. 15-cis-phytoene:plastoquinone oxidoreductase (EC 1.3.5.5), encoded by NW_015814914.1_prot_XP_016498101.1_12167 or NW_015814914.1_prot_XP_016498102.1_12168 or NW_015916480.1_prot_XP_016466198.1_59076.
- NAD+ + all-trans-Phytofluene -> H+ + NADH + all-trans-zeta-Carotene in the chloroplast. 15-cis-phytoene:acceptor oxidoreductase (EC 1.3.5.5, 1.3.99.30), encoded by NW_015814914.1_prot_XP_016498101.1_12167 or NW_015814914.1_prot_XP_016498102.1_12168 or NW_015916480.1_prot_XP_016466198.1_59076.
- H+ + O2 + NADH + all-trans-zeta-Carotene -> 2 H2O + NAD+ + all-trans-Neurosporene in the chloroplast. zeta-Carotene, hydrogen-donor:oxygen oxidoreductase (EC 1.3.5.6, 1.3.99.30), encoded by NW_015858792.1_prot_XP_016514085.1_26569 or NW_015892502.1_prot_XP_016447255.1_42033.
- H+ + O2 + NADH + all-trans-Neurosporene -> 2 H2O + NAD+ + Lycopene in the chloroplast. Neurosporene, hydrogen-donor:oxygen oxidoreductase (EC 1.3.5.6, 1.3.99.30), encoded by NW_015858792.1_prot_XP_016514085.1_26569 or NW_015892502.1_prot_XP_016447255.1_42033.
- O2 + 2 alpha-Zeacarotene <-> 2 H2O + 2 delta-Carotene in the chloroplast. rxn04770, no gene assigned. GPR unknown but connects the carotenoid metabolism

Genes: NW_015814914.1_prot_XP_016498101.1_12167, NW_015814914.1_prot_XP_016498102.1_12168, NW_015916480.1_prot_XP_016466198.1_59076, NW_015858792.1_prot_XP_016514085.1_26569, NW_015892502.1_prot_XP_016447255.1_42033, NW_015830790.1_prot_XP_016504290.1_17749, NW_015947757.1_prot_XP_016489301.1_79836, NW_015917441.1_prot_XP_016467042.1_59830, NW_015875038.1_prot_XP_016435695.1_31628, NW_015927625.1_prot_XP_016475396.1_67333, LOC107772271, LOC107830915, NW_015803093.1_prot_XP_016482840.1_7383, NW_015796120.1_prot_XP_016447683.1_4167, LOC107824030, AT5G17230